Fatty acid synthesis in Enterococcus faecalis RM3817
Subsystem of AGORA2 Enterococcus faecalis RM3817, a genome-scale metabolic model of Enterococcus faecalis RM3817, version 2.01. It holds 109 reactions and 6 genes.

reaction | equation | compartment | EC | gene rule | PMID
3OAS2M3: 2-methylpropionyl-ACPmalonyl-[acyl-carrier-protein] C-acyltransferase (decarboxylating) | 2-methylpropionyl-ACP,isobutyryl-ACP + H+ + Malonyl-[acyl-carrier protein] => 4-methyl-3-oxo-pentanoyl-ACP + acyl carrier protein + CO2 | cytosol | 2.3.1.41 | UO7_RS14195 and (UO7_RS03725 or UO7_RS14170) | -
3OAR4M5: 4-methyl-3-oxo-pentanoyl-ACPNADP+ oxidoreductase | 4-methyl-3-oxo-pentanoyl-ACP + H+ + NADPH <=> 4-methyl-3-hydroxy-pentanoyl-ACP + NADP+ | cytosol | 1.1.1.100 | UO7_RS14175 | -
3OAS3M4: 3-methylbutanoyl-ACPmalonyl-[acyl-carrier-protein] C-acyltransferase (decarboxylating) | 3-methylbutanoyl-ACP,isovaleryl-ACP + H+ + Malonyl-[acyl-carrier protein] => 5-methyl-3-oxo-hexanoyl-ACP + acyl carrier protein + CO2 | cytosol | 2.3.1.41 | (UO7_RS14170 or UO7_RS03725) and UO7_RS14195 | -
3OAR5M6: 5-methyl-3-oxo-hexanoyl-ACPNADP+ oxidoreductase | 5-methyl-3-oxo-hexanoyl-ACP + H+ + NADPH <=> 5-methyl-3-hydroxy-hexanoyl-ACP + NADP+ | cytosol | 1.1.1.100 | UO7_RS14175 | -
3HAD5M6: 5-methyl-3-hydroxy-hexanoyl-ACP hydro-lyase | 5-methyl-3-hydroxy-hexanoyl-ACP => 5-methyl-trans-hex-2-enoyl-ACP + H2O | cytosol | 4.2.1.59 | - | -
EAR5M6x: 5-methyl-trans-hex-2-enoyl-ACPNAD+ oxidoreductase (A-specific) | 5-methyl-trans-hex-2-enoyl-ACP + H+ + NADH => 5-methyl-hexanoyl-ACP + NAD+ | cytosol | 1.3.1.9 | UO7_RS03720 | -
3OAS5M6: 5-methyl-hexanoyl-ACPmalonyl-[acyl-carrier-protein] C-acyltransferase (decarboxylating) | 5-methyl-hexanoyl-ACP + H+ + Malonyl-[acyl-carrier protein] => 7-methyl-3-oxo-octanoyl-ACP + acyl carrier protein + CO2 | cytosol | 2.3.1.41 | (UO7_RS03725 or UO7_RS14170) and UO7_RS14195 | -
3OAR7M8: 7-methyl-3-oxo-octanoyl-ACPNADP+ oxidoreductase | 7-methyl-3-oxo-octanoyl-ACP + H+ + NADPH <=> 7-methyl-3-hydroxy-octanoyl-ACP + NADP+ | cytosol | 1.1.1.100 | UO7_RS14175 | -
3HAD7M8: 7-methyl-3-hydroxy-octanoyl-ACP hydro-lyase | 7-methyl-3-hydroxy-octanoyl-ACP => 7-methyl-trans-oct-2-enoyl-ACP + H2O | cytosol | 4.2.1.59 | - | -
EAR7M8x: 7-methyl-trans-oct-2-enoyl-ACPNAD+ oxidoreductase (A-specific) | 7-methyl-trans-oct-2-enoyl-ACP + H+ + NADH => 7-methyl-octanoyl-ACP + NAD+ | cytosol | 1.3.1.9 | UO7_RS03720 | -
3OAS7M8: 7-methyl-octanoyl-ACPmalonyl-[acyl-carrier-protein] C-acyltransferase (decarboxylating) | 7-methyl-octanoyl-ACP + H+ + Malonyl-[acyl-carrier protein] => 9-methyl-3-oxo-decanoyl-ACP + acyl carrier protein + CO2 | cytosol | 2.3.1.41 | UO7_RS14195 and (UO7_RS03725 or UO7_RS14170) | -
3OAR9M10: 9-methyl-3-oxo-decanoyl-ACPNADP+ oxidoreductase | 9-methyl-3-oxo-decanoyl-ACP + H+ + NADPH <=> 9-methyl-3-hydroxy-decanoyl-ACP + NADP+ | cytosol | 1.1.1.100 | UO7_RS14175 | -
3HAD9M10: 9-methyl-3-hydroxy-decanoyl-ACP hydro-lyase | 9-methyl-3-hydroxy-decanoyl-ACP => 9-methyl-trans-dec-2-enoyl-ACP + H2O | cytosol | 4.2.1.59 | - | -
EAR9M10x: 9-methyl-trans-dec-2-enoyl-ACPNAD+ oxidoreductase (A-specific) | 9-methyl-trans-dec-2-enoyl-ACP + H+ + NADH => 9-methyl-decanoyl-ACP + NAD+ | cytosol | 1.3.1.9 | UO7_RS03720 | -
3OAS9M10: 9-methyl-decanoyl-ACPmalonyl-[acyl-carrier-protein] C-acyltransferase (decarboxylating) | 9-methyl-decanoyl-ACP + H+ + Malonyl-[acyl-carrier protein] => 11-methyl-3-oxo-dodecanoyl-ACP + acyl carrier protein + CO2 | cytosol | 2.3.1.41 | (UO7_RS03725 or UO7_RS14170) and UO7_RS14195 | -
3OAR11M12: 11-methyl-3-oxo-dodecanoyl-ACPNADP+ oxidoreductase | 11-methyl-3-oxo-dodecanoyl-ACP + H+ + NADPH <=> 11-methyl-3-hydroxy-dodecanoyl-ACP + NADP+ | cytosol | 1.1.1.100 | UO7_RS14175 | -
3HAD11M12: 11-methyl-3-hydroxy-dodecanoyl-ACP hydro-lyase | 11-methyl-3-hydroxy-dodecanoyl-ACP => 11-methyl-trans-dodec-2-enoyl-ACP + H2O | cytosol | 4.2.1.59 | - | -
EAR11M12x: 11-methyl-trans-dodec-2-enoyl-ACPNAD+ oxidoreductase (A-specific) | 11-methyl-trans-dodec-2-enoyl-ACP + H+ + NADH => 11-methyl-dodecanoyl-ACP + NAD+ | cytosol | 1.3.1.9 | UO7_RS03720 | -
3OAS11M12: 11-methyl-dodecanoyl-ACPmalonyl-[acyl-carrier-protein] C-acyltransferase (decarboxylating) | 11-methyl-dodecanoyl-ACP + H+ + Malonyl-[acyl-carrier protein] => 13-methyl-3-oxo-tetra-decanoyl-ACP + acyl carrier protein + CO2 | cytosol | 2.3.1.41 | UO7_RS14195 and (UO7_RS14170 or UO7_RS03725) | -
3OAR13M14: 13-methyl-3-oxo-tetra-decanoyl-ACPNADP+ oxidoreductase | 13-methyl-3-oxo-tetra-decanoyl-ACP + H+ + NADPH <=> 13-methyl-3-hydroxy-tetra-decanoyl-ACP + NADP+ | cytosol | 1.1.1.100 | UO7_RS14175 | -
3HAD13M14: 13-methyl-3-hydroxy-tetra-decanoyl-ACP hydro-lyase | 13-methyl-3-hydroxy-tetra-decanoyl-ACP => 13-methyl-trans-tetra-dec-2-enoyl-ACP + H2O | cytosol | 4.2.1.59 | - | -
EAR13M14x: 13-methyl-trans-tetra-dec-2-enoyl-ACPNAD+ oxidoreductase (A-specific) | 13-methyl-trans-tetra-dec-2-enoyl-ACP + H+ + NADH => 13-methyl-tetra-decanoyl-ACP + NAD+ | cytosol | 1.3.1.9 | UO7_RS03720 | -
3OAS13M14: 13-methyl-tetra-decanoyl-ACPmalonyl-[acyl-carrier-protein] C-acyltransferase (decarboxylating) | 13-methyl-tetra-decanoyl-ACP + H+ + Malonyl-[acyl-carrier protein] => 15-methyl-3-oxo-hexa-decanoyl-ACP + acyl carrier protein + CO2 | cytosol | 2.3.1.41 | UO7_RS14195 and (UO7_RS03725 or UO7_RS14170) | -
3OAR15M16: 15-methyl-3-oxo-hexa-decanoyl-ACPNADP+ oxidoreductase | 15-methyl-3-oxo-hexa-decanoyl-ACP + H+ + NADPH <=> 15-methyl-3-hydroxy-hexa-decanoyl-ACP + NADP+ | cytosol | 1.1.1.100 | UO7_RS14175 | -
3HAD15M16: 15-methyl-3-hydroxy-hexa-decanoyl-ACP hydro-lyase | 15-methyl-3-hydroxy-hexa-decanoyl-ACP => 15-methyl-trans-hexa-dec-2-enoyl-ACP + H2O | cytosol | 4.2.1.59 | - | -
EAR15M16x: 15-methyl-trans-hexa-dec-2-enoyl-ACPNAD+ oxidoreductase (A-specific) | 15-methyl-trans-hexa-dec-2-enoyl-ACP + H+ + NADH => 15-methyl-hexa-decanoyl-ACP + NAD+ | cytosol | 1.3.1.9 | UO7_RS03720 | -
3OAS4M3O6: 4-methyl-3-oxo-hexanoyl-ACPmalonyl-[acyl-carrier-protein] C-acyltransferase (decarboxylating) | 2-methylbutanoyl-ACP,2-methylbutyryl-ACP + H+ + Malonyl-[acyl-carrier protein] => 4-methyl-3-oxo-hexanoyl-ACP + acyl carrier protein + CO2 | cytosol | 2.3.1.41 | (UO7_RS03725 or UO7_RS14170) and UO7_RS14195 | -
3OAR4M6: 4-methyl-3-oxo-hexanoyl-ACPNADP+ oxidoreductase | 4-methyl-3-oxo-hexanoyl-ACP + H+ + NADPH <=> 4-methyl-3-hydroxy-hexanoyl-ACP + NADP+ | cytosol | 1.1.1.100 | UO7_RS14175 | -
3HAD4M6: 4-methyl-3-hydroxy-hexanoyl-ACP hydro-lyase | 4-methyl-3-hydroxy-hexanoyl-ACP => 4-methyl-trans-hex-2-enoyl-ACP + H2O | cytosol | 4.2.1.59 | - | -
EAR4M6x: 4-methyl-trans-hex-2-enoyl-ACPNAD+ oxidoreductase (A-specific) | 4-methyl-trans-hex-2-enoyl-ACP + H+ + NADH => 4-methyl-hexanoyl-ACP + NAD+ | cytosol | 1.3.1.9 | UO7_RS03720 | -
3OAS4M6: 4-methyl-hexanoyl-ACPmalonyl-[acyl-carrier-protein] C-acyltransferase (decarboxylating) | 4-methyl-hexanoyl-ACP + H+ + Malonyl-[acyl-carrier protein] => 6-methyl-3-oxo-octanoyl-ACP + acyl carrier protein + CO2 | cytosol | 2.3.1.41 | (UO7_RS14170 or UO7_RS03725) and UO7_RS14195 | -
3OAR6M8: 6-methyl-3-oxo-octanoyl-ACPNADP+ oxidoreductase | 6-methyl-3-oxo-octanoyl-ACP + H+ + NADPH <=> 6-methyl-3-hydroxy-octanoyl-ACP + NADP+ | cytosol | 1.1.1.100 | UO7_RS14175 | -
3HAD6M8: 6-methyl-3-hydroxy-octanoyl-ACP hydro-lyase | 6-methyl-3-hydroxy-octanoyl-ACP => 6-methyl-trans-oct-2-enoyl-ACP + H2O | cytosol | 4.2.1.59 | - | -
EAR6M8x: 6-methyl-trans-oct-2-enoyl-ACPNAD+ oxidoreductase (A-specific) | 6-methyl-trans-oct-2-enoyl-ACP + H+ + NADH => 6-methyl-octanoyl-ACP + NAD+ | cytosol | 1.3.1.9 | UO7_RS03720 | -
3OAS6M8: 6-methyl-octanoyl-ACPmalonyl-[acyl-carrier-protein] C-acyltransferase (decarboxylating) | 6-methyl-octanoyl-ACP + H+ + Malonyl-[acyl-carrier protein] => 8-methyl-3-oxo-decanoyl-ACP + acyl carrier protein + CO2 | cytosol | 2.3.1.41 | (UO7_RS03725 or UO7_RS14170) and UO7_RS14195 | -
3OAR8M10: 8-methyl-3-oxo-decanoyl-ACPNADP+ oxidoreductase | 8-methyl-3-oxo-decanoyl-ACP + H+ + NADPH <=> 8-methyl-3-hydroxy-decanoyl-ACP + NADP+ | cytosol | 1.1.1.100 | UO7_RS14175 | -
3HAD8M10: 8-methyl-3-hydroxy-decanoyl-ACP hydro-lyase | 8-methyl-3-hydroxy-decanoyl-ACP => 8-methyl-trans-dec-2-enoyl-ACP + H2O | cytosol | 4.2.1.59 | - | -
EAR8M10x: 8-methyl-trans-dec-2-enoyl-ACPNAD+ oxidoreductase (A-specific) | 8-methyl-trans-dec-2-enoyl-ACP + H+ + NADH => 8-methyl-decanoyl-ACP + NAD+ | cytosol | 1.3.1.9 | UO7_RS03720 | -
3OAS8M10: 8-methyl-decanoyl-ACPmalonyl-[acyl-carrier-protein] C-acyltransferase (decarboxylating) | 8-methyl-decanoyl-ACP + H+ + Malonyl-[acyl-carrier protein] => 10-methyl-3-oxo-dodecanoyl-ACP + acyl carrier protein + CO2 | cytosol | 2.3.1.41 | UO7_RS14195 and (UO7_RS14170 or UO7_RS03725) | -
3OAR10M12: 10-methyl-3-oxo-dodecanoyl-ACPNADP+ oxidoreductase | 10-methyl-3-oxo-dodecanoyl-ACP + H+ + NADPH <=> 10-methyl-3-hydroxy-dodecanoyl-ACP + NADP+ | cytosol | 1.1.1.100 | UO7_RS14175 | -
3HAD10M12: 10-methyl-3-hydroxy-dodecanoyl-ACP hydro-lyase | 10-methyl-3-hydroxy-dodecanoyl-ACP => 10-methyl-trans-dodec-2-enoyl-ACP + H2O | cytosol | 4.2.1.59 | - | -
EAR10M12x: 10-methyl-trans-dodec-2-enoyl-ACPNAD+ oxidoreductase (A-specific) | 10-methyl-trans-dodec-2-enoyl-ACP + H+ + NADH => 10-methyl-dodecanoyl-ACP + NAD+ | cytosol | 1.3.1.9 | UO7_RS03720 | -
3OAS10M12: 10-methyl-dodecanoyl-ACPmalonyl-[acyl-carrier-protein] C-acyltransferase (decarboxylating) | 10-methyl-dodecanoyl-ACP + H+ + Malonyl-[acyl-carrier protein] => 12-methyl-3-oxo-tetra-decanoyl-ACP + acyl carrier protein + CO2 | cytosol | 2.3.1.41 | (UO7_RS14170 or UO7_RS03725) and UO7_RS14195 | -
3OAR12M14: 12-methyl-3-oxo-tetra-decanoyl-ACPNADP+ oxidoreductase | 12-methyl-3-oxo-tetra-decanoyl-ACP + H+ + NADPH <=> 12-methyl-3-hydroxy-tetra-decanoyl-ACP + NADP+ | cytosol | 1.1.1.100 | UO7_RS14175 | -
3HAD12M14: 12-methyl-3-hydroxy-tetra-decanoyl-ACP hydro-lyase | 12-methyl-3-hydroxy-tetra-decanoyl-ACP => 12-methyl-trans-tetra-dec-2-enoyl-ACP + H2O | cytosol | 4.2.1.59 | - | -
EAR12M14x: 12-methyl-trans-tetra-dec-2-enoyl-ACPNAD+ oxidoreductase (A-specific) | 12-methyl-trans-tetra-dec-2-enoyl-ACP + H+ + NADH => 12-methyl-tetra-decanoyl-ACP + NAD+ | cytosol | 1.3.1.9 | UO7_RS03720 | -
3OAS12M14: 12-methyl-tetra-decanoyl-ACPmalonyl-[acyl-carrier-protein] C-acyltransferase (decarboxylating) | 12-methyl-tetra-decanoyl-ACP + H+ + Malonyl-[acyl-carrier protein] => 14-methyl-3-oxo-hexa-decanoyl-ACP + acyl carrier protein + CO2 | cytosol | 2.3.1.41 | (UO7_RS03725 or UO7_RS14170) and UO7_RS14195 | -
3OAR14M16: 14-methyl-3-oxo-hexa-decanoyl-ACPNADP+ oxidoreductase | 14-methyl-3-oxo-hexa-decanoyl-ACP + H+ + NADPH <=> 14-methyl-3-hydroxy-hexa-decanoyl-ACP + NADP+ | cytosol | 1.1.1.100 | UO7_RS14175 | -
3HAD14M16: 14-methyl-3-hydroxy-hexa-decanoyl-ACP hydro-lyase | 14-methyl-3-hydroxy-hexa-decanoyl-ACP => 14-methyl-trans-hexa-dec-2-enoyl-ACP + H2O | cytosol | 4.2.1.59 | - | -
EAR14M16x: 14-methyl-trans-hexa-dec-2-enoyl-ACPNAD+ oxidoreductase (A-specific) | 14-methyl-trans-hexa-dec-2-enoyl-ACP + H+ + NADH => 14-methyl-hexa-decanoyl-ACP + NAD+ | cytosol | 1.3.1.9 | UO7_RS03720 | -
EAR10M11x: 10-methyl-trans-undec-2-enoyl-ACPNAD+ oxidoreductase (A-specific) | 10-methyl-trans-undec-2-enoyl-ACP + H+ + NADH => 10-methyl-undecanoyl-ACP + NAD+ | cytosol | 1.3.1.9 | UO7_RS03720 | -
3OAS10M11: 10-methyl-undecanoyl-ACPmalonyl-[acyl-carrier-protein] C-acyltransferase (decarboxylating) | 10-methyl-undecanoyl-ACP + H+ + Malonyl-[acyl-carrier protein] => 12-methyl-3-oxo-tridecanoyl-ACP + acyl carrier protein + CO2 | cytosol | 2.3.1.41 | (UO7_RS03725 or UO7_RS14170) and UO7_RS14195 | -
3OAR12M13: 12-methyl-3-oxo-tridecanoyl-ACPNADP+ oxidoreductase | 12-methyl-3-oxo-tridecanoyl-ACP + H+ + NADPH <=> 12-methyl-3-hydroxy-tridecanoyl-ACP + NADP+ | cytosol | 1.1.1.100 | UO7_RS14175 | -
EAR12M13x: 12-methyl-trans-tridec-2-enoyl-ACPNAD+ oxidoreductase (A-specific) | 12-methyl-trans-tridec-2-enoyl-ACP + H+ + NADH => 12-methyl-tridecanoyl-ACP + NAD+ | cytosol | 1.3.1.9 | UO7_RS03720 | -
3OAS12M13: 12-methyl-tridecanoyl-ACPmalonyl-[acyl-carrier-protein] C-acyltransferase (decarboxylating) | 12-methyl-tridecanoyl-ACP + H+ + Malonyl-[acyl-carrier protein] => 14-methyl-3-oxo-pentadecanoyl-ACP + acyl carrier protein + CO2 | cytosol | 2.3.1.41 | (UO7_RS14170 or UO7_RS03725) and UO7_RS14195 | -
3OAR14M15: 14-methyl-3-oxo-pentadecanoyl-ACPNADP+ oxidoreductase | 14-methyl-3-oxo-pentadecanoyl-ACP + H+ + NADPH <=> 14-methyl-3-hydroxy-pentadecanoyl-ACP + NADP+ | cytosol | 1.1.1.100 | UO7_RS14175 | -
EAR14M15x: 14-methyl-trans-pentadec-2-enoyl-ACPNAD+ oxidoreductase (A-specific) | 14-methyl-trans-pentadec-2-enoyl-ACP + H+ + NADH => 14-methyl-pentadecanoyl-ACP + NAD+ | cytosol | 1.3.1.9 | UO7_RS03720 | -
EAR4M5x: 4-methyl-trans-pent-2-enoyl-ACPNAD+ oxidoreductase (A-specific) | 4-methyl-trans-pent-2-enoyl-ACP + H+ + NADH => 4-methyl-pentanoyl-ACP + NAD+ | cytosol | 1.3.1.9 | UO7_RS03720 | -
3OAS4M5: 4-methyl-pentanoyl-ACPmalonyl-[acyl-carrier-protein] C-acyltransferase (decarboxylating) | 4-methyl-pentanoyl-ACP + H+ + Malonyl-[acyl-carrier protein] => 6-methyl-3-oxo-heptanoyl-ACP + acyl carrier protein + CO2 | cytosol | 2.3.1.41 | UO7_RS14195 and (UO7_RS03725 or UO7_RS14170) | -
3OAR6M7: 6-methyl-3-oxo-heptanoyl-ACPNADP+ oxidoreductase | 6-methyl-3-oxo-heptanoyl-ACP + H+ + NADPH <=> 6-methyl-3-hydroxy-heptanoyl-ACP + NADP+ | cytosol | 1.1.1.100 | UO7_RS14175 | -
EAR6M7x: 6-methyl-trans-hept-2-enoyl-ACPNAD+ oxidoreductase (A-specific) | 6-methyl-trans-hept-2-enoyl-ACP + H+ + NADH => 6-methyl-heptanoyl-ACP + NAD+ | cytosol | 1.3.1.9 | UO7_RS03720 | -
3OAS6M7: 6-methyl-heptanoyl-ACPmalonyl-[acyl-carrier-protein] C-acyltransferase (decarboxylating) | 6-methyl-heptanoyl-ACP + H+ + Malonyl-[acyl-carrier protein] => 8-methyl-3-oxo-nonanoyl-ACP + acyl carrier protein + CO2 | cytosol | 2.3.1.41 | UO7_RS14195 and (UO7_RS14170 or UO7_RS03725) | -
3OAR8M9: 8-methyl-3-oxo-nonanoyl-ACPNADP+ oxidoreductase | 8-methyl-3-oxo-nonanoyl-ACP + H+ + NADPH <=> 8-methyl-3-hydroxy-nonanoyl-ACP + NADP+ | cytosol | 1.1.1.100 | UO7_RS14175 | -
EAR8M9x: 8-methyl-trans-non-2-enoyl-ACPNAD+ oxidoreductase (A-specific) | 8-methyl-trans-non-2-enoyl-ACP + H+ + NADH => 8-methyl-nonanoyl-ACP + NAD+ | cytosol | 1.3.1.9 | UO7_RS03720 | -
3OAS8M9: 8-methyl-nonanoyl-ACPmalonyl-[acyl-carrier-protein] C-acyltransferase (decarboxylating) | 8-methyl-nonanoyl-ACP + H+ + Malonyl-[acyl-carrier protein] => 10-methyl-3-oxo-undecanoyl-ACP + acyl carrier protein + CO2 | cytosol | 2.3.1.41 | (UO7_RS14170 or UO7_RS03725) and UO7_RS14195 | -
3OAR10M11: 10-methyl-3-oxo-undecanoyl-ACPNADP+ oxidoreductase | 10-methyl-3-oxo-undecanoyl-ACP + H+ + NADPH <=> 10-methyl-3-hydroxy-undecanoyl-ACP + NADP+ | cytosol | 1.1.1.100 | UO7_RS14175 | -
FACOAL140i: Fatty-Acid- Coenzyme A Ligase (Tetradecanoate) | ATP + CoA + tetradecanoate (n-C14:0) => AMP + Diphosphate + Tetradecanoyl-CoA (n-C14:0CoA) | cytosol | 6.2.1.3 | UO7_RS04260 | -
FACOAL160i: C160 Fatty Acid Activation | ATP + CoA + Hexadecanoate (n-C16:0) => AMP + Palmitoyl-CoA (n-C16:0CoA) + Diphosphate | cytosol | 6.2.1.3 | UO7_RS04260 | -
FACOAL161: Fatty-Acid- Coenzyme A Ligase (Hexadecenoate) | ATP + CoA + Hexadecenoate (n-C16:1) <=> AMP + Hexadecenoyl-CoA (n-C16:1CoA) + Diphosphate | cytosol | - | UO7_RS04260 | -
FACOAL180i: C180 Fatty Acid Activation | ATP + CoA + octadecanoate (n-C18:0) => AMP + Diphosphate + Stearoyl-CoA (n-C18:0CoA) | cytosol | 6.2.1.3 | UO7_RS04260 | -
FACOAL181i: C181 Fatty Acid Activation | ATP + CoA + octadecenoate (n-C18:1) => AMP + Octadecenoyl-CoA (n-C18:1CoA) + Diphosphate | cytosol | 6.2.1.3 | UO7_RS04260 | -
FACOALAI15: fatty-acid--CoA ligase (ANTEISO15) | ATP + CoA + Fatty acid (Anteiso-C15:0) <=> fa4coa,Anteiso-C15:0 CoA Anteisopentadecanoyl-CoA + AMP + Diphosphate | cytosol | 6.2.1.3 | UO7_RS04260 | -
FACOALAI17: fatty-acid--CoA ligase (ANTEISO17) | ATP + CoA + Fatty acid (Anteiso-C17:0) <=> fa12coa,Anteiso-C17:0 CoA Anteisoheptadecanoyl-CoA + AMP + Diphosphate | cytosol | 6.2.1.3 | UO7_RS04260 | -
FACOALI14: fatty-acid--CoA ligase (ISO14) | ATP + CoA + Fatty acid (Iso-C14:0) <=> AMP + fa1coa,Iso-C14:0 CoA Isotetradecanoyl-CoA + Diphosphate | cytosol | 6.2.1.3 | UO7_RS04260 | -
FACOALI15: fatty-acid--CoA ligase (ISO15) | ATP + CoA + Fatty acid (Iso-C15:0) <=> AMP + fa3coa,Iso-C15:0 CoA Isopentadecanoyl-CoA + Diphosphate | cytosol | 6.2.1.3 | UO7_RS04260 | -
FACOALI16: fatty-acid--CoA ligase (ISO16) | ATP + CoA + Fatty acid (iso-C16:0) <=> AMP + fa6coa,Iso-C16:0 CoA Isohexadecanoyl-CoA + Diphosphate | cytosol | 6.2.1.3 | UO7_RS04260 | -
FACOALI17: fatty-acid--CoA ligase (ISO17) | ATP + CoA + Fatty acid (Iso-C17:0) <=> AMP + fa11coa, Iso-C17:0 CoA Isoheptadecanoyl-CoA + Diphosphate | cytosol | 6.2.1.3 | UO7_RS04260 | -
KAS14: beta-ketoacyl-ACP synthase | Acetyl-ACP + H+ + Malonyl-[acyl-carrier protein] => acyl carrier protein + Acetoacetyl-ACP + CO2 | cytosol | 2.3.1.41 | UO7_RS14195 and (UO7_RS14170 or UO7_RS03725) | -
3OAR40: 3-oxoacyl-[acyl-carrier-protein] reductase (n-C4:0) | Acetoacetyl-ACP + H+ + NADPH <=> (3R)-3-Hydroxyacyl-[acyl-carrier protein] + NADP+ | cytosol | 1.1.1.100 | UO7_RS14175 | -
3HAD40: 3-hydroxyacyl-[acyl-carrier-protein] dehydratase (n-C4:0) | (3R)-3-Hydroxyacyl-[acyl-carrier protein] => But-2-enoyl-[acyl-carrier protein] + H2O | cytosol | 4.2.1.59 | - | -
EAR40x: enoyl-[acyl-carrier-protein] reductase (NADH) (n-C4:0) | But-2-enoyl-[acyl-carrier protein] + H+ + NADH => Butyryl-ACP (n-C4:0ACP) + NAD+ | cytosol | 1.3.1.9 | UO7_RS03720 | -
3OAS60: 3-oxoacyl-[acyl-carrier-protein] synthase (n-C6:0) | Butyryl-ACP (n-C4:0ACP) + H+ + Malonyl-[acyl-carrier protein] => 3-Oxohexanoyl-[acyl-carrier protein] + acyl carrier protein + CO2 | cytosol | 2.3.1.41 | (UO7_RS03725 or UO7_RS14170) and UO7_RS14195 | -
3OAR60: 3-oxoacyl-[acyl-carrier-protein] reductase (n-C6:0) | 3-Oxohexanoyl-[acyl-carrier protein] + H+ + NADPH <=> (R)-3-Hydroxyhexanoyl-[acyl-carrier protein] + NADP+ | cytosol | 1.1.1.100 | UO7_RS14175 | -
3HAD60: 3-hydroxyacyl-[acyl-carrier-protein] dehydratase (n-C6:0) | (R)-3-Hydroxyhexanoyl-[acyl-carrier protein] => H2O + trans-Hex-2-enoyl-[acyl-carrier protein] | cytosol | 4.2.1.59 | - | -
EAR60x: enoyl-[acyl-carrier-protein] reductase (NADH) (n-C6:0) | H+ + NADH + trans-Hex-2-enoyl-[acyl-carrier protein] => Hexanoyl-ACP (n-C6:0ACP) + NAD+ | cytosol | 1.3.1.9 | UO7_RS03720 | -
3OAS80: 3-oxoacyl-[acyl-carrier-protein] synthase (n-C8:0) | H+ + Hexanoyl-ACP (n-C6:0ACP) + Malonyl-[acyl-carrier protein] => 3-Oxooctanoyl-[acyl-carrier protein] + acyl carrier protein + CO2 | cytosol | 2.3.1.41 | UO7_RS14195 and (UO7_RS03725 or UO7_RS14170) | -
3OAR80: 3-oxoacyl-[acyl-carrier-protein] reductase (n-C8:0) | 3-Oxooctanoyl-[acyl-carrier protein] + H+ + NADPH <=> (R)-3-Hydroxyoctanoyl-[acyl-carrier protein] + NADP+ | cytosol | 1.1.1.100 | UO7_RS14175 | -
3HAD80: 3-hydroxyacyl-[acyl-carrier-protein] dehydratase (n-C8:0) | (R)-3-Hydroxyoctanoyl-[acyl-carrier protein] => H2O + trans-Oct-2-enoyl-[acyl-carrier protein] | cytosol | 4.2.1.59 | - | -
EAR80x: enoyl-[acyl-carrier-protein] reductase (NADH) (n-C8:0) | H+ + NADH + trans-Oct-2-enoyl-[acyl-carrier protein] => NAD+ + Octanoyl-ACP (n-C8:0ACP) | cytosol | 1.3.1.9 | UO7_RS03720 | -
3OAS100: 3-oxoacyl-[acyl-carrier-protein] synthase (n-C10:0) | H+ + Malonyl-[acyl-carrier protein] + Octanoyl-ACP (n-C8:0ACP) => 3-Oxodecanoyl-[acyl-carrier protein] + acyl carrier protein + CO2 | cytosol | 2.3.1.41 | UO7_RS14195 and (UO7_RS14170 or UO7_RS03725) | -
3OAR100: 3-oxoacyl-[acyl-carrier-protein] reductase (n-C10:0) | 3-Oxodecanoyl-[acyl-carrier protein] + H+ + NADPH <=> (R)-3-Hydroxydecanoyl-[acyl-carrier protein] + NADP+ | cytosol | 1.1.1.100 | UO7_RS14175 | -
3HAD100: 3-hydroxyacyl-[acyl-carrier-protein] dehydratase (n-C10:0) | (R)-3-Hydroxydecanoyl-[acyl-carrier protein] => H2O + trans-Dec-2-enoyl-[acyl-carrier protein] | cytosol | 4.2.1.59 | - | -
EAR100x: enoyl-[acyl-carrier-protein] reductase (NADH) (n-C10:0) | H+ + NADH + trans-Dec-2-enoyl-[acyl-carrier protein] => Decanoyl-ACP (n-C10:0ACP) + NAD+ | cytosol | 1.3.1.9 | UO7_RS03720 | -
3OAS120: 3-oxoacyl-[acyl-carrier-protein] synthase (n-C12:0) | Decanoyl-ACP (n-C10:0ACP) + H+ + Malonyl-[acyl-carrier protein] => 3-Oxododecanoyl-[acyl-carrier protein] + acyl carrier protein + CO2 | cytosol | 2.3.1.41 | (UO7_RS03725 or UO7_RS14170) and UO7_RS14195 | -
3OAR120: 3-oxoacyl-[acyl-carrier-protein] reductase (n-C12:0) | 3-Oxododecanoyl-[acyl-carrier protein] + H+ + NADPH <=> (R)-3-Hydroxydodecanoyl-[acyl-carrier protein] + NADP+ | cytosol | 1.1.1.100 | UO7_RS14175 | -
3HAD120: 3-hydroxyacyl-[acyl-carrier-protein] dehydratase (n-C12:0) | (R)-3-Hydroxydodecanoyl-[acyl-carrier protein] => H2O + trans-Dodec-2-enoyl-[acyl-carrier protein] | cytosol | 4.2.1.59 | - | -
EAR120x: enoyl-[acyl-carrier-protein] reductase (NADH) (n-C12:0) | H+ + NADH + trans-Dodec-2-enoyl-[acyl-carrier protein] => Dodecanoyl-ACP (n-C12:0ACP) + NAD+ | cytosol | 1.3.1.9 | UO7_RS03720 | -
3OAS140: 3-oxoacyl-[acyl-carrier-protein] synthase (n-C14:0) | Dodecanoyl-ACP (n-C12:0ACP) + H+ + Malonyl-[acyl-carrier protein] => 3-Oxotetradecanoyl-[acyl-carrier protein] + acyl carrier protein + CO2 | cytosol | 2.3.1.41 | UO7_RS14195 and (UO7_RS03725 or UO7_RS14170) | -
3OAR140: 3-oxoacyl-[acyl-carrier-protein] reductase (n-C14:0) | 3-Oxotetradecanoyl-[acyl-carrier protein] + H+ + NADPH <=> (R)-3-Hydroxytetradecanoyl-[acyl-carrier protein] + NADP+ | cytosol | 1.1.1.100 | UO7_RS14175 | -
3HAD140: 3-hydroxyacyl-[acyl-carrier-protein] dehydratase (n-C14:0) | (R)-3-Hydroxytetradecanoyl-[acyl-carrier protein] => H2O + trans-Tetradec-2-enoyl-[acyl-carrier protein] | cytosol | 4.2.1.59 | - | -
EAR140x: enoyl-[acyl-carrier-protein] reductase (NADH) (n-C14:0) | H+ + NADH + trans-Tetradec-2-enoyl-[acyl-carrier protein] => Myristoyl-ACP (n-C14:0ACP) + NAD+ | cytosol | 1.3.1.9 | UO7_RS03720 | -
3OAS160: 3-oxoacyl-[acyl-carrier-protein] synthase (n-C16:0) | H+ + Malonyl-[acyl-carrier protein] + Myristoyl-ACP (n-C14:0ACP) => 3-Oxohexadecanoyl-[acyl-carrier protein] + acyl carrier protein + CO2 | cytosol | 2.3.1.41 | (UO7_RS14170 or UO7_RS03725) and UO7_RS14195 | -
3OAR160: 3-oxoacyl-[acyl-carrier-protein] reductase (n-C16:0) | 3-Oxohexadecanoyl-[acyl-carrier protein] + H+ + NADPH <=> R-3-hydroxypalmitoyl-[acyl-carrier protein] + NADP+ | cytosol | 1.1.1.100 | UO7_RS14175 | -
3HAD160: 3-hydroxyacyl-[acyl-carrier-protein] dehydratase (n-C16:0) | R-3-hydroxypalmitoyl-[acyl-carrier protein] => H2O + trans-Hexadec-2-enoyl-[acyl-carrier protein] | cytosol | 4.2.1.59 | - | -
EAR160x: enoyl-[acyl-carrier-protein] reductase (NADH) (n-C16:0) | H+ + NADH + trans-Hexadec-2-enoyl-[acyl-carrier protein] => NAD+ + Palmitoyl-ACP (n-C16:0ACP) | cytosol | 1.3.1.9 | UO7_RS03720 | -
3OAS180: 3-oxoacyl-[acyl-carrier-protein] synthase (n-C18:0) | H+ + Malonyl-[acyl-carrier protein] + Palmitoyl-ACP (n-C16:0ACP) => 3-Oxooctadecanoyl-[acyl-carrier protein] + acyl carrier protein + CO2 | cytosol | 2.3.1.41 | UO7_RS14195 and (UO7_RS03725 or UO7_RS14170) | -
3OAR180: 3-oxoacyl-[acyl-carrier-protein] reductase (n-C18:0) | 3-Oxooctadecanoyl-[acyl-carrier protein] + H+ + NADPH <=> (R)-3-Hydroxyoctadecanoyl-[acyl-carrier protein] + NADP+ | cytosol | 1.1.1.100 | UO7_RS14175 | -
3HAD180: 3-hydroxyacyl-[acyl-carrier-protein] dehydratase (n-C18:0) | (R)-3-Hydroxyoctadecanoyl-[acyl-carrier protein] => H2O + trans-octadec-2-enoyl-[acyl-carrier protein] | cytosol | 4.2.1.59 | - | -
EAR180x: enoyl-[acyl-carrier-protein] reductase (NADH) (n-C18:0) | H+ + NADH + trans-octadec-2-enoyl-[acyl-carrier protein] => NAD+ + Octadecanoyl-ACP (n-C18:0ACP) | cytosol | 1.3.1.9 | UO7_RS03720 | -

Genes: UO7_RS14175, UO7_RS14195, UO7_RS14170, UO7_RS03725, UO7_RS03720, UO7_RS04260